One subsystem of Model Exported from COBRA Toolbox (emilpaulitz/PCM), a genome-scale metabolic model of an organism or community that the file does not name: 14 reactions and 9 genes.

1. RuBisCO, EC 4.1.1.39
   O2, oxygen + Ribulose 1,5-bisphosphate + 3 rubisco carboxylation/oxygenation constraint + 1.14905 prot_G00374 + 3.58774 prot_O03042 → 2 H+, proton + 3-Phosphoglycerate + 2-Phosphoglycolate  (chloroplast)
   Genes: ATBur_0_1G59650 and AtCg00490

2. (S)-malate:NAD+ oxidoreductase (reversible), EC 1.1.1.37
   NADH + Oxaloacetate + H+, proton + 0.0021426 prot_G00778 → Malate + NAD+  (chloroplast)
   Genes: ATBur_0_3G43060

3. (S)-malate:NAD+ oxidoreductase, EC 1.1.1.37
   Malate + NAD+ + 0.00206286 prot_G00778 → NADH + Oxaloacetate + H+, proton  (chloroplast)
   Genes: ATBur_0_3G43060

4. 2-phosphoglycolate phosphohydrolase, EC 3.1.3.18
   H2O, water + 2-Phosphoglycolate + 0.0315963 prot_G01403 → Orthophosphate + Glycolate  (chloroplast)
   Genes: ATBur_0_5G36720

5. glycolate transporter
   Glycolate [chloroplast] → Glycolate [cytosol] + photorespiration exchange constraint [chloroplast]

6. glycolate transporter (reversible)
   Glycolate [cytosol] + photorespiration exchange constraint [chloroplast] → Glycolate [chloroplast]

7. glycerate transporter (reversible)
   D-glycerate [cytosol] + photorespiration exchange constraint [chloroplast] + 0.44804 prot_standard [chloroplast] → Glycerate [chloroplast]

8. GCEA kinase, EC 2.7.1.31
   Adenosine 5-triphosphate + Glycerate + 0.334758 prot_G00141 → Adenosine 5-diphosphate + H+, proton + 3-Phosphoglycerate  (chloroplast)
   Genes: ATBur_0_1G72230

9. glycerate transporter
   Glycerate [chloroplast] + 0.44804 prot_standard [chloroplast] → D-glycerate [cytosol] + photorespiration exchange constraint [chloroplast]

10. RuBisCO, EC 4.1.1.39
   O2, oxygen + Ribulose 1,5-bisphosphate + 3 rubisco carboxylation/oxygenation constraint + 1.15244 prot_G01239 + 3.58774 prot_O03042 → 2 H+, proton + 3-Phosphoglycerate + 2-Phosphoglycolate  (chloroplast)
   Genes: ATBur_0_5G38070 and AtCg00490

11. RuBisCO, EC 4.1.1.39
   O2, oxygen + Ribulose 1,5-bisphosphate + 3 rubisco carboxylation/oxygenation constraint + 1.15461 prot_G01307 + 3.58774 prot_O03042 → 2 H+, proton + 3-Phosphoglycerate + 2-Phosphoglycolate  (chloroplast)
   Genes: ATBur_0_5G38080 and AtCg00490

12. RuBisCO, EC 4.1.1.39
   O2, oxygen + Ribulose 1,5-bisphosphate + 3 rubisco carboxylation/oxygenation constraint + 1.14932 prot_G01305 + 3.58774 prot_O03042 → 2 H+, proton + 3-Phosphoglycerate + 2-Phosphoglycolate  (chloroplast)
   Genes: ATBur_0_5G38090 and AtCg00490

13. 5,10-Methylenetetrahydrofolate:glycine hydroxymethyltransferase, EC 2.1.2.1
   H2O, water + Glycine + 5,10-Methylenetetrahydrofolate + 2.68972 prot_G01110 → 5,6,7,8-Tetrahydrofolate + Serine  (chloroplast)
   Genes: ATBur_0_4G39670

14. 5,10-Methylenetetrahydrofolate:glycine hydroxymethyltransferase (reversible), EC 2.1.2.1
   5,6,7,8-Tetrahydrofolate + Serine + 1.50264 prot_G01110 → H2O, water + Glycine + 5,10-Methylenetetrahydrofolate  (chloroplast)
   Genes: ATBur_0_4G39670

Genes: ATBur_0_1G72230, ATBur_0_3G43060, ATBur_0_4G39670, ATBur_0_5G36720, ATBur_0_1G59650, AtCg00490, ATBur_0_5G38070, ATBur_0_5G38080, ATBur_0_5G38090

Subsystem: photorespiration